One subsystem of AGORA2 Escherichia coli DEC10E, a genome-scale metabolic model of Escherichia coli DEC10E, version 2.01: 16 reactions and 18 genes.

1. ATP phosphoribosyltransferase, EC 2.4.2.17
   ATP + 5-Phospho-alpha-D-ribose 1-diphosphate → Diphosphate + 1-(5-Phosphoribosyl)-ATP  (cytosol)
   Genes: 868184.3.2364_1.peg
   MetaNetX MNXR68424

2. phosphoribosyl-ATP pyrophosphatase, EC 3.6.1.31
   H2O + 1-(5-Phosphoribosyl)-ATP → H+ + Diphosphate + 1-(5-Phosphoribosyl)-AMP  (cytosol)
   Genes: 868184.3.2371_5_4.peg
   MetaNetX MNXR4426

3. phosphoribosyl-AMP cyclohydrolase, EC 3.5.4.19
   H2O + 1-(5-Phosphoribosyl)-AMP → 1-(5-Phosphoribosyl)-5-[(5-phosphoribosylamino)methylideneamino]imidazole-4-carboxamide  (cytosol)
   Genes: 868184.3.2371_5_4.peg
   MetaNetX MNXR4424

4. 1-(5-phosphoribosyl)-5-[(5-phosphoribosylamino)methylideneamino)imidazole-4-carboxamide isomerase, EC 5.3.1.16
   1-(5-Phosphoribosyl)-5-[(5-phosphoribosylamino)methylideneamino]imidazole-4-carboxamide ⇌ 5-[(5-phospho-1-deoxyribulos-1-ylamino)methylideneamino]-1-(5-phosphoribosyl)imidazole-4-carboxamide  (cytosol)
   Genes: 868184.3.2369_6.peg
   MetaNetX MNXR4439

5. Imidazole-glycerol-3-phosphate synthase, EC 2.4.2.-
   L-glutamine + 5-[(5-phospho-1-deoxyribulos-1-ylamino)methylideneamino]-1-(5-phosphoribosyl)imidazole-4-carboxamide → 5-Amino-1-(5-Phospho-D-ribosyl)imidazole-4-carboxamide + D-erythro-1-(Imidazol-4-yl)glycerol 3-phosphate + L-glutamate + H+  (cytosol)
   Genes: 868184.3.2368_7.peg
   MetaNetX MNXR31741

6. imidazoleglycerol-phosphate dehydratase, EC 4.2.1.19
   D-erythro-1-(Imidazol-4-yl)glycerol 3-phosphate → H2O + 3-(Imidazol-4-yl)-2-oxopropyl phosphate  (cytosol)
   Genes: 868184.3.2367_11_8.peg
   MetaNetX MNXR3090

7. Histidinol-phosphate aminotransferase (EC 2.6.1.9)
   2-Oxoglutarate + L-Histidinol phosphate ⇌ L-glutamate + 3-(Imidazol-4-yl)-2-oxopropyl phosphate  (cytosol)
   Genes: 868184.3.2366_9.peg
   MetaNetX MNXR31722

8. formimidoylglutamase, EC 3.5.3.8
   N-Formimidoyl-L-glutamate + H2O + H+ → Formamide + L-glutamate  (cytosol)
   Genes: BE83_RS02295
   MetaNetX MNXR33152

9. histidinol-phosphatase, EC 3.1.3.15
   H2O + L-Histidinol phosphate → L-Histidinol + phosphate  (cytosol)
   Genes: 868184.3.2367_11_8.peg
   MetaNetX MNXR2969

10. histidinol dehydrogenase, EC 1.1.1.23
   H2O + L-Histidinol + 2 NAD+ → 3 H+ + L-histidine + 2 NADH  (cytosol)
   Genes: 868184.3.2365_15.peg
   MetaNetX MNXR2968

11. Histidine Decarboxylase, EC 4.1.1.22, 4.1.1.28
   H+ + L-histidine → CO2 + Histamine  (cytosol)
   Genes: WP_001005579.1 or BE83_RS02580
   Rhea 20843; KEGG R01167; MetaNetX MNXR100581

12. L-histidinol:NAD+ oxidoreductase
   L-Histidinol + NAD+ ⇌ H+ + L-Histidinal + NADH  (cytosol)
   Genes: (WP_001413482.1 or BE83_RS12785) or (WP_001413482.1 or BE83_RS12785)
   MetaNetX MNXR58251

13. L-histidinal:NAD+ oxidoreductase
   H2O + L-Histidinal + NAD+ → 2 H+ + L-histidine + NADH  (cytosol)
   Genes: (BE83_RS12785 or WP_001413482.1) or (BE83_RS12785 or WP_001413482.1)
   MetaNetX MNXR59227

14. Imidazole Acetaldeyde Dehydrogenase, EC 1.2.1.3
   H2O + imidazole-4-acetaldehyde + NAD+ → 2 H+ + imidazol-4-ylacetate + NADH  (cytosol)
   Genes: WP_001075690.1 or WP_000115957.1 or WP_000153502.1 or WP_000183978.1
   Rhea 31062; KEGG R04065; MetaNetX MNXR95745

15. iad[c] amidohydrolase, EC 3.5.1.4
   H2O + Indole-3-acetamide → indole-3-acetate + Ammonium  (cytosol)
   Genes: BE83_RS22095
   MetaNetX MNXR81679

16. N-Formyl-L-aspartate amidohydrolase
   H2O + N-Formyl-L-aspartate ⇌ L-aspartate + Formate  (cytosol)
   Genes: BE83_RS14400

Genes: 868184.3.2364_1.peg, BE83_RS02295, WP_001005579.1, BE83_RS02580, 868184.3.2365_15.peg, WP_001413482.1, BE83_RS12785, 868184.3.2367_11_8.peg, 868184.3.2366_9.peg, 868184.3.2368_7.peg, WP_001075690.1, WP_000115957.1, WP_000153502.1, WP_000183978.1, BE83_RS22095, BE83_RS14400, 868184.3.2371_5_4.peg, 868184.3.2369_6.peg

Subsystem: Histidine metabolism